A KEGG organism pathway
Organism: Stenotrophomonas indicatrix (Prokaryotes > Bacteria > other Gammaproteobacteria > Stenotrophomonas)
Projected from a reference pathway through KEGG orthologs, so not all of it need apply to this organism.

[Reaction sequence 1]
1) Acetyl-[acyl-carrier protein] + Malonyl-[acyl-carrier protein] => Acetoacetyl-[acp]. Acetyl-[acyl-carrier protein] + Malonyl-[acyl-carrier protein] <=> Acetoacetyl-[acp] + CO2 + Acyl-carrier protein (R04355, EC 2.3.1.179, 2.3.1.41). Catalysed by 3-oxoacyl-[acyl-carrier-protein] synthase I: fabB_1 (DAIF1_05130), DAIF1_40510; 3-oxoacyl-[acyl-carrier-protein] synthase II: fabF_1 (DAIF1_09430), fabF_2 (DAIF1_21690), fabB_2 (DAIF1_40480).
2) Acetoacetyl-[acp] => (3R)-3-Hydroxybutanoyl-[acyl-carrier protein]. (3R)-3-Hydroxybutanoyl-[acyl-carrier protein] + NADP+ <=> Acetoacetyl-[acp] + NADPH + H+ (R04533, EC 1.1.1.100). Catalysed by 3-oxoacyl-[acyl-carrier protein] reductase: fabG_1 (DAIF1_09400), budC (DAIF1_11240), fabG_3 (DAIF1_23190), fabG_4 (DAIF1_31930), fabG_5 (DAIF1_32050), fabG_8 (DAIF1_39780), fabG_9 (DAIF1_40490).
3) (3R)-3-Hydroxybutanoyl-[acyl-carrier protein] => But-2-enoyl-[acyl-carrier protein]. (3R)-3-Hydroxybutanoyl-[acyl-carrier protein] <=> But-2-enoyl-[acyl-carrier protein] + H2O (R04428, EC 4.2.1.59). Catalysed by 3-hydroxyacyl-[acyl-carrier protein] dehydratase / trans-2-decenoyl-[acyl-carrier protein] isomerase: fabA (DAIF1_05140); 3-hydroxyacyl-[acyl-carrier-protein] dehydratase: fabZ (DAIF1_13380).
4) But-2-enoyl-[acyl-carrier protein] => Butyryl-[acp]. Butyryl-[acp] + NAD+ <=> But-2-enoyl-[acyl-carrier protein] + NADH + H+ (R04429, EC 1.3.1.9). Catalysed by enoyl-[acyl-carrier protein] reductase / trans-2-enoyl-CoA reductase (NAD+): fabV (DAIF1_17720).
5) Butyryl-[acp] + Malonyl-[acyl-carrier protein] => 3-Oxohexanoyl-[acp]. Butyryl-[acp] + Malonyl-[acyl-carrier protein] <=> 3-Oxohexanoyl-[acp] + CO2 + Acyl-carrier protein (R04952, EC 2.3.1.179, 2.3.1.41). Catalysed by 3-oxoacyl-[acyl-carrier-protein] synthase I: fabB_1, DAIF1_40510; 3-oxoacyl-[acyl-carrier-protein] synthase II: fabF_1, fabF_2, fabB_2.
6) 3-Oxohexanoyl-[acp] => (3R)-3-Hydroxyhexanoyl-[acyl-carrier protein]. (3R)-3-Hydroxyhexanoyl-[acyl-carrier protein] + NADP+ <=> 3-Oxohexanoyl-[acp] + NADPH + H+ (R04953, EC 1.1.1.100). Catalysed by 3-oxoacyl-[acyl-carrier protein] reductase: fabG_1, budC, fabG_3, fabG_4, fabG_5, fabG_8, fabG_9.
7) (3R)-3-Hydroxyhexanoyl-[acyl-carrier protein] => trans-Hex-2-enoyl-[acp]. (3R)-3-Hydroxyhexanoyl-[acyl-carrier protein] <=> trans-Hex-2-enoyl-[acp] + H2O (R04954, EC 4.2.1.59). Catalysed by 3-hydroxyacyl-[acyl-carrier protein] dehydratase / trans-2-decenoyl-[acyl-carrier protein] isomerase: fabA; 3-hydroxyacyl-[acyl-carrier-protein] dehydratase: fabZ.
8) trans-Hex-2-enoyl-[acp] => Hexanoyl-[acp]. Hexanoyl-[acp] + NAD+ <=> trans-Hex-2-enoyl-[acp] + NADH + H+ (R04955, EC 1.3.1.9). Catalysed by enoyl-[acyl-carrier protein] reductase / trans-2-enoyl-CoA reductase (NAD+): fabV.
9) Hexanoyl-[acp] + Malonyl-[acyl-carrier protein] => 3-Oxooctanoyl-[acp]. Hexanoyl-[acp] + Malonyl-[acyl-carrier protein] <=> 3-Oxooctanoyl-[acp] + CO2 + Acyl-carrier protein (R04957, EC 2.3.1.179, 2.3.1.41). Catalysed by 3-oxoacyl-[acyl-carrier-protein] synthase I: fabB_1, DAIF1_40510; 3-oxoacyl-[acyl-carrier-protein] synthase II: fabF_1, fabF_2, fabB_2.
10) 3-Oxooctanoyl-[acp] => (3R)-3-Hydroxyoctanoyl-[acyl-carrier protein]. (3R)-3-Hydroxyoctanoyl-[acyl-carrier protein] + NADP+ <=> 3-Oxooctanoyl-[acp] + NADPH + H+ (R04536, EC 1.1.1.100). Catalysed by 3-oxoacyl-[acyl-carrier protein] reductase: fabG_1, budC, fabG_3, fabG_4, fabG_5, fabG_8, fabG_9.
11) (3R)-3-Hydroxyoctanoyl-[acyl-carrier protein] => trans-Oct-2-enoyl-[acp]. (3R)-3-Hydroxyoctanoyl-[acyl-carrier protein] <=> trans-Oct-2-enoyl-[acp] + H2O (R04537, EC 4.2.1.59). Catalysed by 3-hydroxyacyl-[acyl-carrier protein] dehydratase / trans-2-decenoyl-[acyl-carrier protein] isomerase: fabA; 3-hydroxyacyl-[acyl-carrier-protein] dehydratase: fabZ.
12) trans-Oct-2-enoyl-[acp] => Octanoyl-[acp]. Octanoyl-[acp] + NAD+ <=> trans-Oct-2-enoyl-[acp] + NADH + H+ (R04958, EC 1.3.1.9). Catalysed by enoyl-[acyl-carrier protein] reductase / trans-2-enoyl-CoA reductase (NAD+): fabV.
13) Octanoyl-[acp] + Malonyl-[acyl-carrier protein] => 3-Oxodecanoyl-[acp]. Octanoyl-[acp] + Malonyl-[acyl-carrier protein] <=> 3-Oxodecanoyl-[acp] + CO2 + Acyl-carrier protein (R04960, EC 2.3.1.179, 2.3.1.41). Catalysed by 3-oxoacyl-[acyl-carrier-protein] synthase I: fabB_1, DAIF1_40510; 3-oxoacyl-[acyl-carrier-protein] synthase II: fabF_1, fabF_2, fabB_2.
14) 3-Oxodecanoyl-[acp] => (3R)-3-Hydroxydecanoyl-[acyl-carrier protein]. (3R)-3-Hydroxydecanoyl-[acyl-carrier protein] + NADP+ <=> 3-Oxodecanoyl-[acp] + NADPH (R04534, EC 1.1.1.100). Catalysed by 3-oxoacyl-[acyl-carrier protein] reductase: fabG_1, budC, fabG_3, fabG_4, fabG_5, fabG_8, fabG_9.
15) (3R)-3-Hydroxydecanoyl-[acyl-carrier protein] => trans-Dec-2-enoyl-[acp]. (3R)-3-Hydroxydecanoyl-[acyl-carrier protein] <=> trans-Dec-2-enoyl-[acp] + H2O (R04535, EC 4.2.1.59). Catalysed by 3-hydroxyacyl-[acyl-carrier protein] dehydratase / trans-2-decenoyl-[acyl-carrier protein] isomerase: fabA; 3-hydroxyacyl-[acyl-carrier-protein] dehydratase: fabZ.
16) trans-Dec-2-enoyl-[acp] => Decanoyl-[acp]. Decanoyl-[acp] + NAD+ <=> trans-Dec-2-enoyl-[acp] + NADH + H+ (R04961, EC 1.3.1.9). Catalysed by enoyl-[acyl-carrier protein] reductase / trans-2-enoyl-CoA reductase (NAD+): fabV.
17) Decanoyl-[acp] + Malonyl-[acyl-carrier protein] => 3-Oxododecanoyl-[acp]. Decanoyl-[acp] + Malonyl-[acyl-carrier protein] <=> 3-Oxododecanoyl-[acp] + CO2 + Acyl-carrier protein (R04963, EC 2.3.1.179, 2.3.1.41). Catalysed by 3-oxoacyl-[acyl-carrier-protein] synthase I: fabB_1, DAIF1_40510; 3-oxoacyl-[acyl-carrier-protein] synthase II: fabF_1, fabF_2, fabB_2.
18) 3-Oxododecanoyl-[acp] => (3R)-3-Hydroxydodecanoyl-[acyl-carrier protein]. (3R)-3-Hydroxydodecanoyl-[acyl-carrier protein] + NADP+ <=> 3-Oxododecanoyl-[acp] + NADPH + H+ (R04964, EC 1.1.1.100). Catalysed by 3-oxoacyl-[acyl-carrier protein] reductase: fabG_1, budC, fabG_3, fabG_4, fabG_5, fabG_8, fabG_9.
19) (3R)-3-Hydroxydodecanoyl-[acyl-carrier protein] => trans-Dodec-2-enoyl-[acp]. (3R)-3-Hydroxydodecanoyl-[acyl-carrier protein] <=> trans-Dodec-2-enoyl-[acp] + H2O (R04965, EC 4.2.1.59). Catalysed by 3-hydroxyacyl-[acyl-carrier protein] dehydratase / trans-2-decenoyl-[acyl-carrier protein] isomerase: fabA; 3-hydroxyacyl-[acyl-carrier-protein] dehydratase: fabZ.
20) trans-Dodec-2-enoyl-[acp] => Dodecanoyl-[acyl-carrier protein]. Dodecanoyl-[acyl-carrier protein] + NAD+ <=> trans-Dodec-2-enoyl-[acp] + NADH + H+ (R04724, EC 1.3.1.9). Catalysed by enoyl-[acyl-carrier protein] reductase / trans-2-enoyl-CoA reductase (NAD+): fabV.
21) Dodecanoyl-[acyl-carrier protein] + Malonyl-[acyl-carrier protein] => 3-Oxotetradecanoyl-[acp]. Dodecanoyl-[acyl-carrier protein] + Malonyl-[acyl-carrier protein] <=> 3-Oxotetradecanoyl-[acp] + CO2 + Acyl-carrier protein (R04726, EC 2.3.1.179, 2.3.1.41). Catalysed by 3-oxoacyl-[acyl-carrier-protein] synthase I: fabB_1, DAIF1_40510; 3-oxoacyl-[acyl-carrier-protein] synthase II: fabF_1, fabF_2, fabB_2.
22) 3-Oxotetradecanoyl-[acp] => (3R)-3-Hydroxytetradecanoyl-[acyl-carrier protein]. (3R)-3-Hydroxytetradecanoyl-[acyl-carrier protein] + NADP+ <=> 3-Oxotetradecanoyl-[acp] + NADPH + H+ (R04566, EC 1.1.1.100). Catalysed by 3-oxoacyl-[acyl-carrier protein] reductase: fabG_1, budC, fabG_3, fabG_4, fabG_5, fabG_8, fabG_9.
23) (3R)-3-Hydroxytetradecanoyl-[acyl-carrier protein] => trans-Tetradec-2-enoyl-[acp]. (3R)-3-Hydroxytetradecanoyl-[acyl-carrier protein] <=> trans-Tetradec-2-enoyl-[acp] + H2O (R04568, EC 4.2.1.59). Catalysed by 3-hydroxyacyl-[acyl-carrier protein] dehydratase / trans-2-decenoyl-[acyl-carrier protein] isomerase: fabA; 3-hydroxyacyl-[acyl-carrier-protein] dehydratase: fabZ.
24) trans-Tetradec-2-enoyl-[acp] => Tetradecanoyl-[acp]. Tetradecanoyl-[acp] + NAD+ <=> trans-Tetradec-2-enoyl-[acp] + NADH + H+ (R04966, EC 1.3.1.9). Catalysed by enoyl-[acyl-carrier protein] reductase / trans-2-enoyl-CoA reductase (NAD+): fabV.
25) Tetradecanoyl-[acp] + Malonyl-[acyl-carrier protein] => 3-Oxohexadecanoyl-[acp]. Tetradecanoyl-[acp] + Malonyl-[acyl-carrier protein] <=> 3-Oxohexadecanoyl-[acp] + CO2 + Acyl-carrier protein (R04968, EC 2.3.1.179, 2.3.1.41). Catalysed by 3-oxoacyl-[acyl-carrier-protein] synthase I: fabB_1, DAIF1_40510; 3-oxoacyl-[acyl-carrier-protein] synthase II: fabF_1, fabF_2, fabB_2.
26) 3-Oxohexadecanoyl-[acp] => (3R)-3-Hydroxypalmitoyl-[acyl-carrier protein]. (3R)-3-Hydroxypalmitoyl-[acyl-carrier protein] + NADP+ <=> 3-Oxohexadecanoyl-[acp] + NADPH + H+ (R04543, EC 1.1.1.100). Catalysed by 3-oxoacyl-[acyl-carrier protein] reductase: fabG_1, budC, fabG_3, fabG_4, fabG_5, fabG_8, fabG_9.
27) (3R)-3-Hydroxypalmitoyl-[acyl-carrier protein] => trans-Hexadec-2-enoyl-[acp]. (3R)-3-Hydroxypalmitoyl-[acyl-carrier protein] <=> trans-Hexadec-2-enoyl-[acp] + H2O (R04544, EC 4.2.1.59). Catalysed by 3-hydroxyacyl-[acyl-carrier protein] dehydratase / trans-2-decenoyl-[acyl-carrier protein] isomerase: fabA; 3-hydroxyacyl-[acyl-carrier-protein] dehydratase: fabZ.
28) trans-Hexadec-2-enoyl-[acp] => Hexadecanoyl-[acp]. Hexadecanoyl-[acp] + NAD+ <=> trans-Hexadec-2-enoyl-[acp] + NADH + H+ (R04969, EC 1.3.1.9). Catalysed by enoyl-[acyl-carrier protein] reductase / trans-2-enoyl-CoA reductase (NAD+): fabV.

[Reaction sequence 2]
1) Palmitoyl-CoA => trans-Hexadec-2-enoyl-CoA. Palmitoyl-CoA + FAD <=> trans-Hexadec-2-enoyl-CoA + FADH2 (R01279, EC 1.3.99.-). Catalysed by acyl-CoA dehydrogenase: fadE (DAIF1_31880).
2) trans-Hexadec-2-enoyl-CoA <=> (S)-3-Hydroxyhexadecanoyl-CoA. (S)-3-Hydroxyhexadecanoyl-CoA <=> trans-Hexadec-2-enoyl-CoA + H2O (R04738, EC 4.2.1.17). Catalysed by 3-hydroxyacyl-CoA dehydrogenase / enoyl-CoA hydratase / 3-hydroxybutyryl-CoA epimerase: fadJ (DAIF1_31050).
3) (S)-3-Hydroxyhexadecanoyl-CoA <=> 3-Oxopalmitoyl-CoA. (S)-3-Hydroxyhexadecanoyl-CoA + NAD+ <=> 3-Oxopalmitoyl-CoA + NADH + H+ (R04737, EC 1.1.1.35). Catalysed by 3-hydroxyacyl-CoA dehydrogenase / enoyl-CoA hydratase / 3-hydroxybutyryl-CoA epimerase: fadJ; 3-hydroxyacyl-CoA dehydrogenase: fadN (DAIF1_18240).
4) 3-Oxopalmitoyl-CoA <=> Tetradecanoyl-CoA + Acetyl-CoA. Tetradecanoyl-CoA + Acetyl-CoA <=> CoA + 3-Oxopalmitoyl-CoA (R03991, EC 2.3.1.16). Catalysed by acetyl-CoA acyltransferase: fadA (DAIF1_18230).
5) Tetradecanoyl-CoA => trans-Tetradec-2-enoyl-CoA. Tetradecanoyl-CoA + FAD <=> trans-Tetradec-2-enoyl-CoA + FADH2 (R03990, EC 1.3.99.-). Catalysed by acyl-CoA dehydrogenase: fadE.
6) trans-Tetradec-2-enoyl-CoA <=> (S)-3-Hydroxytetradecanoyl-CoA. (S)-3-Hydroxytetradecanoyl-CoA <=> trans-Tetradec-2-enoyl-CoA + H2O (R04740, EC 4.2.1.17). Catalysed by 3-hydroxyacyl-CoA dehydrogenase / enoyl-CoA hydratase / 3-hydroxybutyryl-CoA epimerase: fadJ.
7) (S)-3-Hydroxytetradecanoyl-CoA <=> 3-Oxotetradecanoyl-CoA. (S)-3-Hydroxytetradecanoyl-CoA + NAD+ <=> 3-Oxotetradecanoyl-CoA + NADH (R04739, EC 1.1.1.35). Catalysed by 3-hydroxyacyl-CoA dehydrogenase / enoyl-CoA hydratase / 3-hydroxybutyryl-CoA epimerase: fadJ; 3-hydroxyacyl-CoA dehydrogenase: fadN.
8) 3-Oxotetradecanoyl-CoA <=> Lauroyl-CoA + Acetyl-CoA. Lauroyl-CoA + Acetyl-CoA <=> CoA + 3-Oxotetradecanoyl-CoA (R03858, EC 2.3.1.16). Catalysed by acetyl-CoA acyltransferase: fadA.
9) Lauroyl-CoA => 2-trans-Dodecenoyl-CoA. Lauroyl-CoA + FAD <=> 2-trans-Dodecenoyl-CoA + FADH2 (R03857, EC 1.3.99.-). Catalysed by acyl-CoA dehydrogenase: fadE.
10) 2-trans-Dodecenoyl-CoA <=> (S)-3-Hydroxydodecanoyl-CoA. (S)-3-Hydroxydodecanoyl-CoA <=> 2-trans-Dodecenoyl-CoA + H2O (R04170, EC 4.2.1.17). Catalysed by 3-hydroxyacyl-CoA dehydrogenase / enoyl-CoA hydratase / 3-hydroxybutyryl-CoA epimerase: fadJ.
11) (S)-3-Hydroxydodecanoyl-CoA <=> 3-Oxododecanoyl-CoA. (S)-3-Hydroxydodecanoyl-CoA + NAD+ <=> 3-Oxododecanoyl-CoA + NADH + H+ (R04741, EC 1.1.1.35). Catalysed by 3-hydroxyacyl-CoA dehydrogenase / enoyl-CoA hydratase / 3-hydroxybutyryl-CoA epimerase: fadJ; 3-hydroxyacyl-CoA dehydrogenase: fadN.
12) 3-Oxododecanoyl-CoA <=> Decanoyl-CoA + Acetyl-CoA. Decanoyl-CoA + Acetyl-CoA <=> CoA + 3-Oxododecanoyl-CoA (R04742, EC 2.3.1.16). Catalysed by acetyl-CoA acyltransferase: fadA.
13) Decanoyl-CoA => trans-Dec-2-enoyl-CoA. Decanoyl-CoA + FAD <=> trans-Dec-2-enoyl-CoA + FADH2 (R04754, EC 1.3.99.-). Catalysed by acyl-CoA dehydrogenase: fadE.
14) trans-Dec-2-enoyl-CoA <=> (S)-Hydroxydecanoyl-CoA. (S)-Hydroxydecanoyl-CoA <=> trans-Dec-2-enoyl-CoA + H2O (R04744, EC 4.2.1.17). Catalysed by 3-hydroxyacyl-CoA dehydrogenase / enoyl-CoA hydratase / 3-hydroxybutyryl-CoA epimerase: fadJ.
15) (S)-Hydroxydecanoyl-CoA <=> 3-Oxodecanoyl-CoA. (S)-Hydroxydecanoyl-CoA + NAD+ <=> 3-Oxodecanoyl-CoA + NADH + H+ (R04743, EC 1.1.1.35). Catalysed by 3-hydroxyacyl-CoA dehydrogenase: fadN.
16) 3-Oxodecanoyl-CoA <=> Octanoyl-CoA + Acetyl-CoA. Octanoyl-CoA + Acetyl-CoA <=> CoA + 3-Oxodecanoyl-CoA (R03778, EC 2.3.1.16). Catalysed by acetyl-CoA acyltransferase: fadA.
17) Octanoyl-CoA => trans-Oct-2-enoyl-CoA. Octanoyl-CoA + FAD <=> trans-Oct-2-enoyl-CoA + FADH2 (R03777, EC 1.3.99.-). Catalysed by acyl-CoA dehydrogenase: fadE.
18) trans-Oct-2-enoyl-CoA <=> (S)-3-Hydroxyoctanoyl-CoA. (S)-3-Hydroxyoctanoyl-CoA <=> trans-Oct-2-enoyl-CoA + H2O (R04746, EC 4.2.1.17). Catalysed by 3-hydroxyacyl-CoA dehydrogenase / enoyl-CoA hydratase / 3-hydroxybutyryl-CoA epimerase: fadJ.
19) (S)-3-Hydroxyoctanoyl-CoA <=> 3-Oxooctanoyl-CoA. (S)-3-Hydroxyoctanoyl-CoA + NAD+ <=> 3-Oxooctanoyl-CoA + NADH + H+ (R04745, EC 1.1.1.35). Catalysed by 3-hydroxyacyl-CoA dehydrogenase / enoyl-CoA hydratase / 3-hydroxybutyryl-CoA epimerase: fadJ; 3-hydroxyacyl-CoA dehydrogenase: fadN.
20) 3-Oxooctanoyl-CoA <=> Hexanoyl-CoA + Acetyl-CoA. Hexanoyl-CoA + Acetyl-CoA <=> CoA + 3-Oxooctanoyl-CoA (R04747, EC 2.3.1.16). Catalysed by acetyl-CoA acyltransferase: fadA.
21) Hexanoyl-CoA => trans-Hex-2-enoyl-CoA. Hexanoyl-CoA + FAD <=> trans-Hex-2-enoyl-CoA + FADH2 (R04751, EC 1.3.99.-). Catalysed by acyl-CoA dehydrogenase: fadE.
22) trans-Hex-2-enoyl-CoA <=> (S)-Hydroxyhexanoyl-CoA. (S)-Hydroxyhexanoyl-CoA <=> trans-Hex-2-enoyl-CoA + H2O (R04749, EC 4.2.1.17). Catalysed by 3-hydroxyacyl-CoA dehydrogenase / enoyl-CoA hydratase / 3-hydroxybutyryl-CoA epimerase: fadJ.
23) (S)-Hydroxyhexanoyl-CoA <=> 3-Oxohexanoyl-CoA. (S)-Hydroxyhexanoyl-CoA + NAD+ <=> 3-Oxohexanoyl-CoA + NADH + H+ (R04748, EC 1.1.1.35). Catalysed by 3-hydroxyacyl-CoA dehydrogenase / enoyl-CoA hydratase / 3-hydroxybutyryl-CoA epimerase: fadJ; 3-hydroxyacyl-CoA dehydrogenase: fadN.
24) 3-Oxohexanoyl-CoA <=> Butanoyl-CoA + Acetyl-CoA. Acetyl-CoA + Butanoyl-CoA <=> CoA + 3-Oxohexanoyl-CoA (R01177, EC 2.3.1.16, 2.3.1.9). Catalysed by acetyl-CoA C-acetyltransferase: fadI (DAIF1_01330), thlA (DAIF1_30760); acetyl-CoA acyltransferase: fadA.
25) Butanoyl-CoA <=> Crotonoyl-CoA. Butanoyl-CoA + FAD <=> FADH2 + Crotonoyl-CoA (R01175, EC 1.3.99.-). Catalysed by acyl-CoA dehydrogenase: fadE.
26) Crotonoyl-CoA <=> (S)-3-Hydroxybutanoyl-CoA. (S)-3-Hydroxybutanoyl-CoA <=> Crotonoyl-CoA + H2O (R03026, EC 4.2.1.17). Catalysed by 3-hydroxyacyl-CoA dehydrogenase / enoyl-CoA hydratase / 3-hydroxybutyryl-CoA epimerase: fadJ.
27) (S)-3-Hydroxybutanoyl-CoA <=> Acetoacetyl-CoA. (S)-3-Hydroxybutanoyl-CoA + NAD+ <=> Acetoacetyl-CoA + NADH + H+ (R01975, EC 1.1.1.35). Catalysed by 3-hydroxyacyl-CoA dehydrogenase / enoyl-CoA hydratase / 3-hydroxybutyryl-CoA epimerase: fadJ; 3-hydroxyacyl-CoA dehydrogenase: fadN.
28) Acetoacetyl-CoA <=> Acetyl-CoA. 2 Acetyl-CoA <=> CoA + Acetoacetyl-CoA (R00238, EC 2.3.1.16, 2.3.1.9). Catalysed by acetyl-CoA C-acetyltransferase: fadI, thlA; acetyl-CoA acyltransferase: fadA.

[Reaction sequence 3 (genes listed for only part of it)]
1) Acetyl-CoA => Malonyl-CoA. ATP + Acetyl-CoA + HCO3- <=> ADP + Orthophosphate + Malonyl-CoA (R00742, EC 6.4.1.2). Catalysed by acetyl-CoA carboxylase, biotin carboxylase subunit: accC (DAIF1_37780); acetyl-CoA carboxylase carboxyl transferase subunit alpha: accA (DAIF1_13320); acetyl-CoA carboxylase carboxyl transferase subunit beta: accD (DAIF1_29510); acetyl-CoA carboxylase biotin carboxyl carrier protein: accB (DAIF1_37770).
2) Malonyl-CoA => Malonyl-[acyl-carrier protein]. Malonyl-CoA + Acyl-carrier protein <=> CoA + Malonyl-[acyl-carrier protein] (R01626, EC 2.3.1.39). Catalysed by [acyl-carrier-protein] S-malonyltransferase: fabD_1 (DAIF1_09390), fabD_2 (DAIF1_11390).
3) From the substrate of step 1: Acetyl-CoA => Acetyl-[acyl-carrier protein]. Reaction R01624. No gene is listed for this step.
4) Acetyl-[acyl-carrier protein] + Malonyl-[acyl-carrier protein] => Acetoacetyl-[acp]. Reaction R04355 (fabB_1, DAIF1_40510, fabF_1, fabF_2, fabB_2), as in step 1 of reaction sequence 1.
- Alternative to steps 3-4: Acetyl-CoA + Malonyl-[acyl-carrier protein] => Acetoacetyl-[acp]. Acetyl-CoA + Malonyl-[acyl-carrier protein] <=> Acetoacetyl-[acp] + CoA + CO2 (R10707, EC 2.3.1.180). Catalysed by 3-oxoacyl-[acyl-carrier-protein] synthase III: fabH (DAIF1_09370).

[Further reactions]
- Hexadecanoic acid => Palmitoyl-CoA. ATP + Hexadecanoic acid + CoA <=> AMP + Palmitoyl-CoA + Diphosphate (R01280, EC 6.2.1.3). Catalysed by long-chain-fatty-acid---CoA ligase: fadD (DAIF1_20020).
- Hexadecanoyl-[acp] => 3-Oxostearoyl-[acp]. Hexadecanoyl-[acp] + Malonyl-[acyl-carrier protein] <=> 3-Oxostearoyl-[acp] + Acyl-carrier protein + CO2 (R07762, EC 2.3.1.179, 2.3.1.41). Catalysed by 3-oxoacyl-[acyl-carrier-protein] synthase I: fabB_1, DAIF1_40510; 3-oxoacyl-[acyl-carrier-protein] synthase II: fabF_1, fabF_2, fabB_2.
- 3-Oxostearoyl-[acp] => (3R)-3-Hydroxyoctadecanoyl-[acyl-carrier protein]. 3-Oxostearoyl-[acp] + NADPH + H+ <=> (3R)-3-Hydroxyoctadecanoyl-[acyl-carrier protein] + NADP+ (R07763, EC 1.1.1.100). Catalysed by 3-oxoacyl-[acyl-carrier protein] reductase: fabG_1, budC, fabG_3, fabG_4, fabG_5, fabG_8, fabG_9.
- (3R)-3-Hydroxyoctadecanoyl-[acyl-carrier protein] => (2E)-Octadecenoyl-[acp]. (3R)-3-Hydroxyoctadecanoyl-[acyl-carrier protein] <=> (2E)-Octadecenoyl-[acp] + H2O (R07764, EC 2.3.1.-, 4.2.1.-). Catalysed by 3-hydroxyacyl-[acyl-carrier-protein] dehydratase: fabZ.
- Links Stearoyl-CoA and Oleoyl-CoA. Stearoyl-CoA + 2 Ferrocytochrome b5 + Oxygen + 2 H+ <=> Oleoyl-CoA + 2 Ferricytochrome b5 + 2 H2O (R02222, EC 1.14.19.1). Catalysed by stearoyl-CoA desaturase (Delta-9 desaturase): DAIF1_00550, DAIF1_22510.
- Links Stearoyl-CoA and Oleoyl-CoA. Stearoyl-CoA + NADPH + H+ + Oxygen <=> Oleoyl-CoA + NADP+ + 2 H2O (R12048, EC 1.14.19.-). Catalysed by NADPH-dependent stearoyl-CoA 9-desaturase: desA3 (DAIF1_24290); stearoyl-CoA 9-desaturase NADPH oxidoreductase: DAIF1_24300.

The pathway described above: Fatty acid metabolism - Stenotrophomonas indicatrix
KEGG pathway sinc01212
Class: Pathway map

[Modules complete in this genome]
- beta-Oxidation, acyl-CoA synthesis (M00086)
- Fatty acid biosynthesis, initiation (M00082)
- Fatty acid biosynthesis, elongation (M00083)
- beta-Oxidation (M00087)
